pairedModel_auto_kluy (LikeScience/finding-community-objective-functions): Transport (part 2 of 2)
Organism: an organism or community that the file does not name
306 reactions.
The model file names no subsystems; reactions are grouped by the subsystem or pathway that their identifiers have in BiGG, VMH, KEGG or MetaCyc, so a group may be only a fragment of its pathway.

153. GluTrans (auto_GluTrans)
   L-Glutamate [extracellular] + H+ [extracellular] <=> H+ [cytosol] + L-Glutamate [cytosol]

154. CysABC (auto_CysABC)
   ATP [cytosol] + H2O [cytosol] + L-Cysteine [extracellular] => ADP [cytosol] + H+ [cytosol] + Phosphate [cytosol] + L-Cysteine [cytosol]

155. CysTrans (auto_CysTrans)
   H+ [extracellular] + L-Cysteine [extracellular] <=> H+ [cytosol] + L-Cysteine [cytosol]

156. AlaTrans (auto_AlaTrans)
   H+ [extracellular] + L-Alanine [extracellular] => H+ [cytosol] + L-Alanine [cytosol]

157. ThrTrans (auto_ThrTrans)
   H+ [extracellular] + L-Threonine [extracellular] <=> L-Threonine [cytosol] + H+ [cytosol]

158. HisTrans (auto_HisTrans)
   H+ [extracellular] + L-Histidine [extracellular] <=> H+ [cytosol] + L-Histidine [cytosol]

159. FormTrans (auto_FormTrans)
   H+ [extracellular] + Formamide [extracellular] <=> H+ [cytosol] + Formamide [cytosol]

160. GlnABC (auto_GlnABC)
   ATP [cytosol] + H2O [cytosol] + L-Glutamine [extracellular] => ADP [cytosol] + H+ [cytosol] + Phosphate [cytosol] + L-Glutamine [cytosol]

161. GlnTrans (auto_GlnTrans)
   H+ [extracellular] + L-Glutamine [extracellular] => H+ [cytosol] + L-Glutamine [cytosol]

162. IsoButTrans (auto_IsoButTrans)
   n-Butanol [extracellular] <=> n-Butanol [cytosol]

163. MBTrans (auto_MBTrans)
   3-methylbutanol [extracellular] <=> 3-methylbutanol [cytosol]

164. nadiffusion (auto_NaDiffusion)
   Na+ [extracellular] => Na+ [cytosol] Closed in the default model.

165. PheTrans (auto_PheTrans)
   H+ [extracellular] + L-Phenylalanine [extracellular] <=> H+ [cytosol] + L-Phenylalanine [cytosol]

166. AsnTrans (auto_AsnTrans)
   H+ [extracellular] + L-Asparagine [extracellular] <=> H+ [cytosol] + L-Asparagine [cytosol]

167. TyrTrans (auto_TyrTrans)
   H+ [extracellular] + L-Tyrosine [extracellular] <=> H+ [cytosol] + L-Tyrosine [cytosol]

168. D-methionine ABC transport system (kluy_Rckl753)
   ATP [cytosol] + H2O [cytosol] + L-methionine [extracellular] => ADP [cytosol] + hydrogen [cytosol] + phosphate(3-) [cytosol] + L-methionine [cytosol]

169. Ferredoxin:NAD oxidoreductase (kluy_Rckl167)
   5 hydrogen [cytosol] + NAD(+) [cytosol] + Reduced ferredoxin [cytosol] => NADH [cytosol] + Oxidized ferredoxin [cytosol] + 4 hydrogen [extracellular]

170. ATP synthase (four protons for one ATP) (kluy_Rckl166)
   ADP [cytosol] + phosphate(3-) [cytosol] + 4 hydrogen [extracellular] => ATP [cytosol] + 3 hydrogen [cytosol] + H2O [cytosol]

171. niacin/nicotinamide transporter NaiP (kluy_Rckl771)
   hydrogen [extracellular] + nicotinic acid [extracellular] <=> hydrogen [cytosol] + nicotinic acid [cytosol]

172. niacin/nicotinamide transporter NaiP (kluy_Rckl772)
   hydrogen [extracellular] + nicotinamide [extracellular] <=> hydrogen [cytosol] + nicotinamide [cytosol]

173. calcium transport in/out via proton antiporter (kluy_Rckl789)
   hydrogen [extracellular] + Calcium [cytosol] <=> hydrogen [cytosol] + Calcium(e) [extracellular]

174. D-galactonate transporter (kluy_Rckl791)
   hydrogen [extracellular] + D-Galactonate(e) [extracellular] <=> hydrogen [cytosol] + D-Galactonate [cytosol]

175. D-mannose transport in via proton symport (kluy_Rckl792)
   hydrogen [extracellular] + D-mannopyranose [extracellular] <=> hydrogen [cytosol] + D-mannopyranose [cytosol]

176. glycine transport (kluy_Rckl794)
   hydrogen [extracellular] + glycine [extracellular] <=> hydrogen [cytosol] + glycine [cytosol]

177. D-serine/D-alanine/glycine transporter (kluy_Rckl795)
   hydrogen [extracellular] + D-alanine [extracellular] <=> hydrogen [cytosol] + D-alanine [cytosol]

178. Aspartate-proton symporter (L-aspartate transporter) (kluy_Rckl797)
   hydrogen [extracellular] + L-aspartic acid [extracellular] <=> hydrogen [cytosol] + L-aspartic acid [cytosol]

179. D-serine/D-alanine/glycine transporter (kluy_Rckl798)
   hydrogen [extracellular] + D-Serine(e) [extracellular] <=> hydrogen [cytosol] + D-Serine [cytosol]

180. transport of cysteine (kluy_Rckl801)
   hydrogen [extracellular] + L-cysteine [extracellular] <=> hydrogen [cytosol] + L-cysteine [cytosol]

181. L-asparagine transport in via proton symport|L-asparagine reversible transport via proton symport|ASNt2|L-asparaginetransportinviaprotonsymport (kluy_Rckl803)
   hydrogen [extracellular] + L-asparagine [extracellular] <=> hydrogen [cytosol] + L-asparagine [cytosol]

182. ARGt2 (kluy_Rckl804)
   hydrogen [extracellular] + L-arginine [extracellular] <=> hydrogen [cytosol] + L-arginine [cytosol]

183. arginine/ornithine antiporter (periplasm) (kluy_Rckl863)
   L-ornithine [cytosol] + L-arginine [extracellular] <=> L-arginine [cytosol] + L-Ornithine(e) [extracellular]

184. Branched chain amino acid efflux pump (kluy_Rckl805)
   hydrogen [extracellular] + L-isoleucine [cytosol] <=> hydrogen [cytosol] + L-isoleucine [extracellular]

185. Branched chain amino acid efflux pump (kluy_Rckl806)
   hydrogen [extracellular] + L-leucine [cytosol] <=> hydrogen [cytosol] + L-leucine [extracellular]

186. Branched chain amino acid efflux pump (kluy_Rckl807)
   hydrogen [extracellular] + L-valine [cytosol] <=> hydrogen [cytosol] + L-valine [extracellular]

187. Branched chain amino acid efflux pump (kluy_Rckl808)
   hydrogen [extracellular] + L-threonine [cytosol] <=> hydrogen [cytosol] + L-threonine [extracellular]

188. Branched chain amino acid efflux pump (kluy_Rckl809)
   hydrogen [extracellular] + L-histidine [cytosol] <=> hydrogen [cytosol] + L-histidine [extracellular]

189. branched-chain amino acid transport system (his) (kluy_Rckl752)
   ATP [cytosol] + H2O [cytosol] + L-histidine [extracellular] => ADP [cytosol] + hydrogen [cytosol] + phosphate(3-) [cytosol] + L-histidine [cytosol]

190. Proline-specific permease ProY (kluy_Rckl813)
   hydrogen [extracellular] + L-proline [extracellular] <=> hydrogen [cytosol] + L-proline [cytosol]

191. SERt2 (kluy_Rckl815)
   hydrogen [extracellular] + L-serine [extracellular] <=> hydrogen [cytosol] + L-serine [cytosol]

192. Phenylalanine:H+ symporter (kluy_Rckl816)
   hydrogen [extracellular] + L-phenylalanine [extracellular] <=> hydrogen [cytosol] + L-phenylalanine [cytosol]

193. L-tyrosine transport in/out via proton symport (kluy_Rckl817)
   hydrogen [extracellular] + L-tryptophan [extracellular] <=> hydrogen [cytosol] + L-tyrosine [cytosol]

194. L-tryptophan transport in via proton symport (kluy_Rckl818)
   hydrogen [extracellular] + L-tryptophan [extracellular] <=> hydrogen [cytosol] + L-tryptophan [cytosol]

195. ethanolamine transport in/out via proton symport (kluy_Rckl825)
   hydrogen [extracellular] + ethanolamine [extracellular] <=> hydrogen [cytosol] + ethanolamine [cytosol]

196. Na(+)/H(+) antiporter NhaC (Sodium/hydrogen antiporter) (Sodium/proton antiporter) (kluy_Rckl827)
   2 hydrogen [cytosol] + Sodium(e) [extracellular] => 2 hydrogen [extracellular] + Sodium [cytosol] Closed in the default model.

197. chromate transport out via proton antiport (kluy_Rckl784)
   hydrogen [extracellular] + chromate [cytosol] => hydrogen [cytosol] + chromate(e) [extracellular]

198. Adenine permease AdeQ (kluy_Rckl830)
   hydrogen [extracellular] + adenine [extracellular] <=> hydrogen [cytosol] + adenine [cytosol]

199. Short-chain fatty acids transporter (kluy_Rckl831)
   hydrogen [extracellular] + Butanoic acid(e) [extracellular] <=> hydrogen [cytosol] + Butanoic acid [cytosol]

200. Short-chain fatty acids transporter (kluy_Rckl832)
   hydrogen [extracellular] + pentanoate [extracellular] <=> hydrogen [cytosol] + pentanoate [cytosol]

201. Short-chain fatty acids transporter (kluy_Rckl833)
   hydrogen [extracellular] + hexanoic acid [extracellular] <=> hydrogen [cytosol] + hexanoic acid [cytosol]

202. Short-chain fatty acids transporter (kluy_Rckl834)
   hydrogen [extracellular] + octanoic acid [extracellular] <=> hydrogen [cytosol] + octanoic acid [cytosol]

203. acetate transport in/out via proton symport|acetate reversible transport via proton symport|ACt2r|acetatereversibletransportviaprotonsymport (kluy_Rckl835)
   hydrogen [extracellular] + Acetate [extracellular] <=> hydrogen [cytosol] + acetate [cytosol]

204. propionic acid transport (kluy_Rckl839)
   hydrogen [extracellular] + propionic acid [extracellular] <=> hydrogen [cytosol] + propionic acid [cytosol]

205. acetoacetate transport via proton symport (kluy_Rckl850)
   hydrogen [extracellular] + Acetoacetate(e) [extracellular] <=> hydrogen [cytosol] + Acetoacetate [cytosol]

206. GABA permease (4-amino butyrate transport carrier) (Gamma-aminobutyrate permease) (Proline transporter GabP) (kluy_Rckl852)
   hydrogen [extracellular] + 4-Aminobutanoate [extracellular] <=> hydrogen [cytosol] + gamma-aminobutyric acid [cytosol]

207. phosphate ABC transporter permease protein (kluy_Rckl857)
   hydrogen [extracellular] + diphosphate(4-) [extracellular] <=> hydrogen [cytosol] + diphosphate(4-) [cytosol]

208. oxaloacetate transport in/out via proton symport (kluy_Rckl859)
   hydrogen [extracellular] + Oxaloacetate [extracellular] <=> hydrogen [cytosol] + oxaloacetic acid [cytosol]

209. TRANS-HYPOXANTHINE (kluy_Rckl864)
   hydrogen [extracellular] + Hypoxanthine(e) [extracellular] <=> hydrogen [cytosol] + hypoxanthine [cytosol]

210. 3-phenylpropionate transport via proton symport, reversible (periplasm) (kluy_Rckl865)
   hydrogen [extracellular] + 3-phenylpropanoate [extracellular] <=> hydrogen [cytosol] + 3-phenylpropanoate [cytosol]

211. riboflavin transport in/out via proton symport (kluy_Rckl871)
   hydrogen [extracellular] + riboflavin [extracellular] <=> hydrogen [cytosol] + riboflavin [cytosol]

212. folate transport via proton simport (kluy_Rckl872)
   hydrogen [extracellular] + Folate [extracellular] <=> hydrogen [cytosol] + folic acid [cytosol]

213. Cadmium, cobalt and zinc/H(+)-K(+) antiporter (kluy_Rckl785)
   hydrogen [extracellular] + Zinc [cytosol] + Potassium(e) [extracellular] => hydrogen [cytosol] + Zinc(e) [extracellular] + Potassium [cytosol]

214. Na(+)/H(+)-K(+) antiporter GerN (kluy_Rckl826)
   Sodium(e) [extracellular] + Potassium [cytosol] => Sodium [cytosol] + Potassium(e) [extracellular]

215. Cadmium, cobalt and zinc/H(+)-K(+) antiporter (kluy_Rckl788)
   hydrogen [extracellular] + Potassium(e) [extracellular] + Cd2+|Cadmium [cytosol] => hydrogen [cytosol] + Potassium [cytosol] + Cd2+|Cadmium [extracellular]

216. TRANS-RXN-187.ce (kluy_Rckl867)
   Potassium(e) [extracellular] <=> Potassium [cytosol]

217. K(+)-uptake protein (kluy_Rckl790)
   hydrogen [extracellular] + Potassium(e) [extracellular] => hydrogen [cytosol] + Potassium [cytosol]

218. Zinc-ABC transport (kluy_Rckl774)
   ATP [cytosol] + H2O [cytosol] + Zinc(e) [extracellular] => ADP [cytosol] + hydrogen [cytosol] + phosphate(3-) [cytosol] + Zinc [cytosol]

219. lysine-specific permease (kluy_Rckl796)
   hydrogen [extracellular] + L-lysine [extracellular] => hydrogen [cytosol] + L-lysine [cytosol]

220. Proton/sodium-glutamate symport protein (kluy_Rckl799)
   hydrogen [extracellular] + L-glutamic acid [extracellular] => hydrogen [cytosol] + L-glutamic acid [cytosol]

221. Proton/sodium-glutamine symport protein (kluy_Rckl800)
   hydrogen [extracellular] + L-glutamine [extracellular] => hydrogen [cytosol] + L-glutamine [cytosol]

222. HISt2|L-histidine transport in via proton symport|L-histidine reversible transport via proton symport (kluy_Rckl802)
   hydrogen [extracellular] + L-histidine [extracellular] => hydrogen [cytosol] + L-histidine [cytosol]

223. Branched chain amino acid:H+ symporter (Isoleucine) (kluy_Rckl810)
   hydrogen [extracellular] + L-isoleucine [extracellular] => hydrogen [cytosol] + L-isoleucine [cytosol]

224. Branched chain amino acid:H+ symporter (valine) (kluy_Rckl812)
   hydrogen [extracellular] + L-valine [extracellular] => hydrogen [cytosol] + L-valine [cytosol]

225. THRt2|L-threonine transport in via proton symport|L-threonine reversible transport via proton symport|THRt2r|L-threoninereversibletransportviaprotonsymport (kluy_Rckl814)
   hydrogen [extracellular] + L-threonine [extracellular] => hydrogen [cytosol] + L-threonine [cytosol]

226. Thiamine transporter ThiT (Thiamine ECF transporter S component ThiT) (kluy_Rckl822)
   hydrogen [extracellular] + thiamine [extracellular] => hydrogen [cytosol] + thiamine [cytosol]

227. Uracil permease (kluy_Rckl829)
   hydrogen [extracellular] + uracil [extracellular] => hydrogen [cytosol] + uracil [cytosol]

228. C4-dicarboxylate transport protein (C4-dicarboxylate permease) (kluy_Rckl836)
   hydrogen [extracellular] + succinic acid [extracellular] => hydrogen [cytosol] + succinic acid [cytosol]

229. formate transporter (kluy_Rckl838)
   hydrogen [extracellular] + formate [extracellular] => hydrogen [cytosol] + formate [cytosol]

230. branched-chain amino acid transport system (thr) (kluy_Rckl751)
   ATP [cytosol] + H2O [cytosol] + L-threonine [extracellular] => ADP [cytosol] + hydrogen [cytosol] + phosphate(3-) [cytosol] + L-threonine [cytosol]

231. branched-chain amino acid transport system (val) (kluy_Rckl748)
   ATP [cytosol] + H2O [cytosol] + L-valine [extracellular] => ADP [cytosol] + hydrogen [cytosol] + phosphate(3-) [cytosol] + L-valine [cytosol]

232. branched-chain amino acid transport system (leu) (kluy_Rckl749)
   ATP [cytosol] + H2O [cytosol] + L-leucine [extracellular] => ADP [cytosol] + hydrogen [cytosol] + phosphate(3-) [cytosol] + L-leucine [cytosol]

233. branched-chain amino acid transport system (ile) (kluy_Rckl750)
   ATP [cytosol] + H2O [cytosol] + L-isoleucine [extracellular] => ADP [cytosol] + hydrogen [cytosol] + phosphate(3-) [cytosol] + L-isoleucine [cytosol]

234. D-methionine ABC transport system (D-met) (kluy_Rckl754)
   ATP [cytosol] + H2O [cytosol] + D-methionine [extracellular] => ADP [cytosol] + hydrogen [cytosol] + phosphate(3-) [cytosol] + D-methionine [cytosol]

235. simple sugar ABC transporter (ribose) (kluy_Rckl755)
   ATP [cytosol] + H2O [cytosol] + D-ribofuranose [extracellular] => ADP [cytosol] + hydrogen [cytosol] + phosphate(3-) [cytosol] + D-ribofuranose [cytosol]

236. simple sugar ABC transporter (deoxyribose) (kluy_Rckl756)
   ATP [cytosol] + H2O [cytosol] + 2-deoxy-D-ribose [extracellular] => ADP [cytosol] + hydrogen [cytosol] + phosphate(3-) [cytosol] + 2-deoxy-D-ribose [cytosol]

237. simple sugar ABC transporter (xylose) (kluy_Rckl757)
   ATP [cytosol] + H2O [cytosol] + D-Xylose(e) [extracellular] => ADP [cytosol] + hydrogen [cytosol] + phosphate(3-) [cytosol] + D-Xylose [cytosol]

238. sulfate ABC transport system (kluy_Rckl758)
   ATP [cytosol] + H2O [cytosol] + sulfate [extracellular] => ADP [cytosol] + hydrogen [cytosol] + phosphate(3-) [cytosol] + sulfate [cytosol]

239. thiosulfate ABC transport system (kluy_Rckl759)
   ATP [cytosol] + H2O [cytosol] + thiosulfate(1-) [extracellular] => ADP [cytosol] + hydrogen [cytosol] + phosphate(3-) [cytosol] + thiosulfate(1-) [cytosol]

240. glycine betaine/proline ABC transport system (kluy_Rckl760)
   ATP [cytosol] + H2O [cytosol] + choline [extracellular] => ADP [cytosol] + hydrogen [cytosol] + phosphate(3-) [cytosol] + choline [cytosol]

241. Glycine betaine-ABC transport (kluy_Rckl761)
   ATP [cytosol] + H2O [cytosol] + Glycine betaine [extracellular] => ADP [cytosol] + hydrogen [cytosol] + phosphate(3-) [cytosol] + Glycine betaine [cytosol]

242. phosphate ABC transport system (kluy_Rckl762)
   ATP [cytosol] + H2O [cytosol] + phosphate(3-) [extracellular] => ADP [cytosol] + hydrogen [cytosol] + 2 phosphate(3-) [cytosol]

243. biotin ABC transport system (kluy_Rckl763)
   ATP [cytosol] + H2O [cytosol] + biotin [extracellular] => ADP [cytosol] + hydrogen [cytosol] + phosphate(3-) [cytosol] + biotin [cytosol]

244. CO2 transport via diffusion (kluy_Rckl764)
   CO2 [extracellular] <=> CO2 [cytosol]

245. CO transport via diffusion (kluy_Rckl765)
   CO [extracellular] <=> CO [cytosol]

246. H2O transport via diffusion (kluy_Rckl766)
   H2O [cytosol] <=> H2O [extracellular]

247. O2 transport via diffusion (kluy_Rckl767)
   dioxygen [extracellular] <=> dioxygen [cytosol]

248. N2 transport via diffusion (kluy_Rckl768)
   nitrogen [extracellular] <=> nitrogen [cytosol]

249. H2 transport via diffusion (kluy_Rckl769)
   HYDROGEN [extracellular] <=> HYDROGEN [cytosol]

250. Urea transport via facilitate diffusion (kluy_Rckl770)
   urea [extracellular] <=> urea [cytosol]

251. iron(2+) transport (kluy_Rckl773)
   iron(2+) [extracellular] <=> iron(2+) [cytosol]

252. Ferrichrome ABC transport (kluy_Rckl775)
   ATP [cytosol] + H2O [cytosol] + Ferrichrome(e) [extracellular] => ADP [cytosol] + hydrogen [cytosol] + phosphate(3-) [cytosol] + Ferrichrome [cytosol]

253. sodium ABC transport system (kluy_Rckl776)
   ATP [cytosol] + H2O [cytosol] + Sodium(e) [extracellular] => ADP [cytosol] + hydrogen [cytosol] + phosphate(3-) [cytosol] + Sodium [cytosol]

254. methanesulfonate transport via ABC system (kluy_Rckl777)
   ATP [cytosol] + H2O [cytosol] + Methanesulfonic acid(e) [extracellular] => ADP [cytosol] + hydrogen [cytosol] + phosphate(3-) [cytosol] + Methanesulfonic acid [cytosol]

255. butanesulfonate transport via ABC system (kluy_Rckl778)
   ATP [cytosol] + H2O [cytosol] + butanesulfonate(e) [extracellular] => ADP [cytosol] + hydrogen [cytosol] + phosphate(3-) [cytosol] + butanesulfonate [cytosol]

256. hexanesulfonate transport via ABC system (kluy_Rckl779)
   ATP [cytosol] + H2O [cytosol] + hexanesulfonate(e) [extracellular] => ADP [cytosol] + hydrogen [cytosol] + phosphate(3-) [cytosol] + hexanesulfonate [cytosol]

257. ethanesulfonate transport via ABC system (kluy_Rckl780)
   ATP [cytosol] + H2O [cytosol] + ethanesulfonate(e) [extracellular] => ADP [cytosol] + hydrogen [cytosol] + phosphate(3-) [cytosol] + ethanesulfonate [cytosol]

258. sulfoacetate transport via ABC system (kluy_Rckl781)
   ATP [cytosol] + H2O [cytosol] + Sulfoacetate(e) [extracellular] => ADP [cytosol] + hydrogen [cytosol] + phosphate(3-) [cytosol] + Sulfoacetate [cytosol]

259. Ammonia transportor (kluy_Rckl782)
   ammonia [extracellular] <=> ammonia [cytosol]

260. chlorideion transport out via diffusion (kluy_Rckl783)
   Chloride(e) [extracellular] <=> Chloride [cytosol]

261. magnesium transportor (kluy_Rckl786)
   Magnesium(e) [extracellular] <=> Magnesium [cytosol]

262. FE3+ transport (kluy_Rckl787)
   iron(3+) [extracellular] => iron(3+) [cytosol]

263. (R)-3-Hydroxybutanoate transport (kluy_Rckl793)
   (R)-3-Hydroxybutanoate(e) [extracellular] <=> (R)-3-Hydroxybutanoate [cytosol]

264. adenosylcobalamin (5'-phosphate) synthase (kluy_Rckl819)
   Cobamide coenzyme [cytosol] <=> Cobamide coenzyme [extracellular]

265. Probable FMN/FAD exporter YeeO (kluy_Rckl820)
   FMN [cytosol] + Sodium(e) [extracellular] <=> Sodium [cytosol] + FMN [extracellular]

266. Probable FMN/FAD exporter YeeO (kluy_Rckl821)
   FAD [cytosol] + Sodium(e) [extracellular] <=> Sodium [cytosol] + FAD [extracellular]

267. Taurine-ABC transport (kluy_Rckl823)
   ATP [cytosol] + H2O [cytosol] + Taurine(e) [extracellular] => ADP [cytosol] + hydrogen [cytosol] + phosphate(3-) [cytosol] + Taurine [cytosol]

268. Sodium/alanine symporter (kluy_Rckl828)
   L-alanine [extracellular] + Sodium(e) [extracellular] => L-alanine [cytosol] + Sodium [cytosol]

269. ethanol transporter (kluy_Rckl837)
   ethanol [extracellular] <=> ethanol [cytosol]

270. transport  of 4-Aminobenzoate_c (kluy_Rckl840)
   4-Aminobenzoate [extracellular] <=> 4-Aminobenzoate [cytosol]

271. transport of crotonate (kluy_Rckl841)
   crotonate [extracellular] <=> crotonate [cytosol]

272. Bicarbonate transporter BicA (kluy_Rckl842)
   Sodium(e) [extracellular] + hydrogencarbonate [extracellular] => hydrogencarbonate [cytosol] + Sodium [cytosol]

273. vinyl acetate transporter (kluy_Rckl843)
   vinyl acetate [extracellular] <=> vinyl acetate [cytosol]

274. propanol transporter (kluy_Rckl844)
   n-propanol [extracellular] <=> n-propanol [cytosol]

275. transport H2SO3 (kluy_Rckl845)
   sulfurous acid [extracellular] => sulfurous acid [cytosol]

276. H2S transport (kluy_Rckl846)
   hydrogen sulfide [extracellular] <=> hydrogen sulfide [cytosol]

277. D-glyceraldehyde transport (kluy_Rckl847)
   D-glyceraldehyde [extracellular] <=> D-glyceraldehyde [cytosol]

278. acetaldehyde transport via diffusion (kluy_Rckl848)
   acetaldehyde [cytosol] <=> acetaldehyde [extracellular]

279. transport of (R)-lactic acid (kluy_Rckl849)
   (R)-lactic acid [extracellular] <=> (R)-lactic acid [cytosol]

280. PTS system, glucose-specific IIA component (kluy_Rckl853)
   phosphoenolpyruvate [cytosol] + D-glucopyranose [extracellular] => alpha-D-glucose 6-phosphate [cytosol] + pyruvic acid [cytosol]

281. D-glucosamine transport via PEP:Pyr PTS (kluy_Rckl861)
   phosphoenolpyruvate [cytosol] + D-Glucosamine(e) [extracellular] <=> pyruvic acid [cytosol] + alpha-D-glucosamine 6-phosphate [cytosol]

282. glycerol uptake facilitator protein (kluy_Rckl854)
   glycerol [extracellular] <=> glycerol [cytosol]

283. nitrate transport system (kluy_Rckl855)
   ATP [cytosol] + H2O [cytosol] + Nitrate(e) [extracellular] => ADP [cytosol] + hydrogen [cytosol] + phosphate(3-) [cytosol] + Nitrate [cytosol]

284. nitrite transport system (kluy_Rckl856)
   ATP [cytosol] + H2O [cytosol] + Nitrite(e) [extracellular] => ADP [cytosol] + hydrogen [cytosol] + phosphate(3-) [cytosol] + Nitrite [cytosol]

285. malonate transport (kluy_Rckl858)
   Malonate(e) [extracellular] <=> Malonate [cytosol]

286. BUTANOL tranport (kluy_Rckl860)
   1-Butanol [extracellular] <=> 1-Butanol [cytosol]

287. Na+/glutamate symport (kluy_Rckl862)
   Sodium(e) [extracellular] + L-glutamic acid [extracellular] => L-glutamic acid [cytosol] + Sodium [cytosol]

288. transport of hexanol (kluy_Rckl868)
   hexanol [extracellular] <=> hexanol [cytosol]

289. transport of 4-hydroxybutanoate (kluy_Rckl869)
   4-hydroxybutanoate [extracellular] <=> 4-hydroxybutanoate [cytosol]

290. exchange of heptanoate (kluy_Rckl870)
   heptanoate [extracellular] <=> heptanoate [cytosol]

291. Pantothenate sodium symporter (kluy_Rckl873)
   Sodium(e) [extracellular] + (R)-pantothenate [extracellular] <=> (R)-pantothenate [cytosol] + Sodium [cytosol]

292. tetrahydrofolic acid transport (kluy_Rckl874)
   (6S)-5,6,7,8-tetrahydrofolic acid [extracellular] <=> (6S)-5,6,7,8-tetrahydrofolic acid [cytosol]

293. transport of (S)-propane-1,2-diol (kluy_Rckl875)
   (S)-propane-1,2-diol [extracellular] <=> (S)-propane-1,2-diol [cytosol]

294. transport of methanol (kluy_Rckl876)
   methanol [extracellular] <=> methanol [cytosol]

295. magnesium transport in/out via permease (no H+) (auto_rxn05616)
   Mg [cytosol] <=> Mg [extracellular]

296. magnesium transport via ABC system (auto_rxn10571)
   ATP [cytosol] + H2O [cytosol] + Mg [extracellular] => ADP [cytosol] + H+ [cytosol] + Phosphate [cytosol] + Mg [cytosol]

297. D-Ribose ABC transport (auto_rxn05160)
   ATP [cytosol] + H2O [cytosol] + D-Ribose [extracellular] => ADP [cytosol] + H+ [cytosol] + Phosphate [cytosol] + D-Ribose [cytosol]

298. D-ribose transport out via ABC system (auto_rxn05644)
   ATP [cytosol] + H2O [cytosol] + D-Ribose [cytosol] => ADP [cytosol] + H+ [cytosol] + Phosphate [cytosol] + D-Ribose [extracellular]

299. Copper transport via ABC system (auto_rxn10481)
   ATP [cytosol] + H2O [cytosol] + Cu2+ [extracellular] => ADP [cytosol] + H+ [cytosol] + Phosphate [cytosol] + Cu2+ [cytosol]

300. Copper export via ATPase (auto_rxn05528)
   ATP [cytosol] + H2O [cytosol] + Cu2+ [cytosol] => ADP [cytosol] + H+ [cytosol] + Phosphate [cytosol] + Cu2+ [extracellular]

301. Nickel-ABC transport (auto_rxn05174)
   ATP [cytosol] + H2O [cytosol] + Ni2+ [extracellular] => ADP [cytosol] + H+ [cytosol] + Phosphate [cytosol] + Ni2+ [cytosol]

302. nickel transport in/out via proton antiporter (auto_rxn13730)
   H+ [extracellular] + Ni2+ [cytosol] <=> H+ [cytosol] + Ni2+ [extracellular]

303. AspABC (auto_AspABC)
   ATP [cytosol] + H2O [cytosol] + L-Aspartate [extracellular] => ADP [cytosol] + H+ [cytosol] + Phosphate [cytosol] + L-Aspartate [cytosol]

304. AspTrans (auto_AspTrans)
   L-Aspartate [cytosol] + H+ [extracellular] <=> H+ [cytosol] + L-Aspartate [extracellular]

305. Cobalt-ABC transport (kluy_Rckl824)
   ATP [cytosol] + H2O [cytosol] + Co2+(e) [extracellular] => ADP [cytosol] + hydrogen [cytosol] + phosphate(3-) [cytosol] + Co2+ [cytosol]

306. cobalt (Co+2) transport via diffusion (extracellular to periplasm) (kluy_Rckl866)
   Co2+ [cytosol] <=> Co2+(e) [extracellular]